Soybean_GSMM (LucianaMartins26/DielModels): dTDP-L-rhamnose biosynthesis
Organism: an organism or community that the file does not name
4 reactions and 5 genes.
The model file names no subsystems; reactions are grouped by the subsystem or pathway that their identifiers have in BiGG, VMH, KEGG or MetaCyc, so a group may be only a fragment of its pathway.

reaction | equation | compartment | EC | gene rule | PMID
dTDP-6-deoxy-L-mannose:NADP+ 4-oxidoreductase | dTDP-β-L-rhamnose + NADP+ -> dTDP-4-dehydro-β-L-rhamnose + NADPH + H+ | cytosol | - | GN7V-65813 or GN7V-65896 or GN7V-49040 or GN7V-50085 or GN7V-63844 | -
dTTP:alpha-D-glucose-1-phosphate thymidylyltransferase | α-D-glucose 1-phosphate + H+ + TTP -> dTDP-α-D-glucose + diphosphate | cytosol | - | - | -
dTDPglucose 4,6-hydro-lyase | dTDP-α-D-glucose -> dTDP-4-dehydro-6-deoxy-α-D-glucopyranose + H2O | cytosol | - | - | -
dTDP-4-dehydro-6-deoxy-D-glucose 3,5-epimerase | dTDP-4-dehydro-6-deoxy-α-D-glucopyranose -> dTDP-4-dehydro-β-L-rhamnose | cytosol | - | GN7V-50085 or GN7V-49040 or GN7V-63844 | -

Genes: GN7V-50085, GN7V-49040, GN7V-63844, GN7V-65813, GN7V-65896